Exchange and demand reactions in an organism or community that the file does not name
Subsystem of SRR9222262.asm1 (Gibbons-Lab/2021_microbiome_course_data), a genome-scale metabolic model of an organism or community that the file does not name. It holds 235 reactions.

Boundary reactions, cytosol, leaves the system: 4-Hydroxy-benzyl alcohol; S-Adenosyl-4-methylthio-2-oxobutanoate; Lipoate (protein bound); Siroheme.
Boundary reactions, extracellular space, both ways: 1,4-alpha-D-glucan; 1,5-Diaminopentane; 2,5-diketo-D-gluconate; 2-Aminoethylphosphonate; N 2 methyl 3 5 dinitrophenyl 4 methyl 3 5 dinitroaniline; 2 methyl butanoic acid; 2 methylpropanoic acid; 2-Phosphoglycolate; N N bis 3 5 dinitrotolyl amine; 3 AMP; 3 CMP; Guanosine 3 phosphate; 3 methylbutanoic acid; 3 UMP; 4-Amino-5-hydroxymethyl-2-methylpyrimidine; 4-Hydroxybenzoate; Trans 4 Hydroxy L proline; 4 Oxopentanoate; 5-Dehydro-D-gluconate; 5'-deoxyribose; 5-Methylthio-D-ribose; L-alanine-L-glutamate; Alpha L Arabinan; L-Cysteate; 3 Hydroxy 4Z decenic acid; 3 hydroxyheptanoic acid; 3 Hydroxy 7 phenylheptanoic acid; 3 Hydroxy 6 phenylhexanoic acid; 3 Hydroxy 8 phenyloctanoic acid; 3 Hydroxy 5 phenylpentanoic acic; 4-aminobenzoate-glutamate; Acetaldehyde; N-Acetyl-L-glutamate; R Acetoin; Acetamide; Adenine; Adenosine; D-Alanine; L-Alanine; D-Alanyl-D-alanine; Alginate 5 units of D mannuronate completelly acetylated; N-Acetyl-D-glucosamine(anhydrous)N-Acetylmuramic acid; L-Arabinose; Alpha-L-Arabinan (3 subunits); L-Arginine; L-Asparagine; L-Aspartate; Biotin; Benzoate; Calcium; Cellobiose; Choline; Choline sulfate; Citrate; Chloride; Carboxymycobactin T (R=8 carbon, final carbon is carboxyl group); CO2; Carbon monoxide; Co2+; L-Carnitine; Copper; L-Cysteine; Cytidine; 2,3-dihydroxybenzoate; Deoxyadenosine; Decanoate (n-C10:0); Deoxycytidine; Dextrin; Deoxyribose; Deoxyuridine; 1-deoxy-D-xylulose; Enterochelin; Ethanolamine; Formaldehyde; Fe2+; Iron (Fe3+); Fe(III)dicitrate; 2-3-dihydroxybenzoylserine trimer-Fe-III; Ferrypyoverdine P putida KT2440 specific; Fe-enterobactin; Folate; D-Fructose; D-Fructuronate; L-Fucose; Fumarate; Sn-Glycero-3-phosphocholine; Sn-Glycero-3-phosphoethanolamine; Glycerophosphoglycerol; Glycerophosphoserine; Beta D-Galactose; D-Galactose; D-Glucosamine 6-phosphate; D-Glucose; D Gluconate; D-Gluconate; D-Glucuronate; L-Glutamine; L-Glutamate; Beta-1,3/1,4-glucan (Barley, n=4, Glc beta1->3,4 Glc); Beta-1,3/1,4-glucan (Barley, n=6, Glc beta1->3,4 Glc); Glycine; D-Glyceraldehyde; Glycine betaine; Glycerol 2-phosphate; Glycerol 3-phosphate; Glycerol; Guanosine; Reduced glutathione; Guanine; Hydrogen; Hydrogen peroxide; H2O; Hydrogen sulfide; H+; Hydroxylamine; Bicarbonate; L-Histidine; Heptanoate; Hexanoate (n-C6:0); L-Idonate; L-Isoleucine; Indole 3 acetate; Indole; Myo-Inositol; Iron bound extracellular staphyloferrin A; Iron bound extracellular staphyloferrin B; Potassium; L-Lactate; Lactose; L-Leucine; Lipoate; Laminaribiose; L-Lysine; L-Lyxose; M-Xylene; L-Malate; Maltose; D-Mannose; Mannobiose (beta-1,4); Mannotriose (beta-1,4); Mannotetraose; Methanol; D-Methionine; L-Methionine; 1-O-methyl-Beta-D-glucuronate; L methionine R oxide; L Methionine S oxide; Magnesium; Manganese; Molybdate.
Boundary reactions, extracellular space, both ways: Methanesulfonate; Nitrogen; Ammonium; NMN; Nitrite; Nitrate; Nitric oxide; O2; Octadecenoate (n-C18:1); Octanoate (n-C8:0); Ornithine; Oxalate; P-methyltoluene; Phenylacetaldehyde; Phenylethyl alcohol; Phenethylamine; L-Phenylalanine; 7 Phenylheptanoic acid; 6 Phenylhexanoic acid; Protoheme; 8 Phenyloctanoic acid; 5 phenylvaleric acid; Phosphate; Pimelate; Propanoyl phosphate; Diphosphate; L-Proline; L-Prolinylglycine; Pentanoate; Putrescine; Pyoverdine P putida specific; Alpha-D-Ribose 5-phosphate; Raffinose; D-Ribose; Riboflavin C17H20N4O6; L-Rhamnose; Sulfur; Salicylate; Salmochelin-S4; Salmochelin-S4-Fe-III; D-Sorbitol; Selenate; D-Serine; L-Serine; Siroheme; Shikimate; Selenite; Sulfite; Sulfate; Spermidine; Staphyloferrin A; Staphyloferrin B; Succinate; Sucrose; D-tartrate; Taurine; Thiamin; L-Threonine; L-Threonine O-3-phosphate; Thymine; Thymidine; 2 4 6 Trinitrotoluene; Toluene; Trehalose; L-Tryptophan; Thiosulfate; L-Tyrosine; Undecaprenyl diphosphate; Undecaprenyl phosphate; UDPglucose; Uracil; Urate; Urea; Uridine; L-Valine; Xanthine; Xylotriose; D-Xylose; Xylan (4 backbone units, 1 glcur side chain); Xylobiose; Zinc.